Nucleotide metabolism - Priestia sp. MF3
KEGG pathway prie01232
Organism: Priestia sp. MF3 (Prokaryotes > Bacteria > Bacilli > Priestia)
Genes are placed on KEGG's reference pathway by orthology. The organism may not use every step.
Only part of this genome's gene assignments is listed here.
Class: Pathway map

Adenine ribonucleotide biosynthesis, IMP => ADP,ATP (module M00049, complete in this genome)
1) IMP => N6-(1,2-Dicarboxyethyl)-AMP. Reaction R01135.
2) N6-(1,2-Dicarboxyethyl)-AMP => AMP. N6-(1,2-Dicarboxyethyl)-AMP <=> Fumarate + AMP (R01083, EC 4.3.2.2). Catalysed by adenylosuccinate lyase: purB (ACN5XJ_01420).
3) AMP <=> ADP. Reaction R00127 or R00333.
4) ADP <=> ATP. ATP + NDP <=> ADP + Nucleoside triphosphate (R00331, EC 2.7.4.6). Catalysed by nucleoside-diphosphate kinase: ndk (ACN5XJ_21490).

Deoxyribonucleotide biosynthesis, ADP/GDP/CDP/UDP => dATP/dGTP/dCTP/dUTP (module M00053, partly present)
1) ADP => dADP. Reaction R02017.
2) dADP <=> dATP. ATP + dADP <=> ADP + dATP (R01137, EC 2.7.4.6). Catalysed by nucleoside-diphosphate kinase: ndk.
3) New starting compound: GDP => dGDP. Reaction R02019.
4) dGDP <=> dGTP. ATP + dGDP <=> ADP + dGTP (R01857, EC 2.7.4.6). Catalysed by nucleoside-diphosphate kinase: ndk.
5) New starting compound: CDP => dCDP. Reaction R02024.
6) dCDP <=> dCTP. ATP + dCDP <=> ADP + dCTP (R02326, EC 2.7.4.6). Catalysed by nucleoside-diphosphate kinase: ndk.
7) New starting compound: UDP <=> dUDP. Reaction R02018.
8) dUDP <=> dUTP. ATP + dUDP <=> ADP + dUTP (R02331, EC 2.7.4.6). Catalysed by nucleoside-diphosphate kinase: ndk.

Guanine ribonucleotide biosynthesis, IMP => GDP,GTP (module M00050, partly present)
1) IMP => Xanthosine 5'-phosphate. Reaction R01130.
2) Xanthosine 5'-phosphate => GMP. ATP + Xanthosine 5'-phosphate + Ammonia <=> AMP + Diphosphate + GMP (R01230, EC 6.3.5.2). Catalysed by GMP synthase (glutamine-hydrolysing): guaA (ACN5XJ_01350). Alternatively: ATP + Xanthosine 5'-phosphate + L-Glutamine + H2O <=> AMP + Diphosphate + GMP + L-Glutamate (R01231, EC 6.3.5.2). Catalysed by GMP synthase (glutamine-hydrolysing): guaA.
3) GMP <=> GDP. Reaction R00332.
4) GDP <=> GTP. ATP + GDP <=> ADP + GTP (R00330, EC 2.7.4.6). Catalysed by nucleoside-diphosphate kinase: ndk.

Pyrimidine ribonucleotide biosynthesis, UMP => UDP/UTP,CDP/CTP (module M00052, partly present)
1) UMP <=> UDP. ATP + UMP <=> ADP + UDP (R00158, EC 2.7.4.22). Catalysed by uridylate kinase: pyrH (ACN5XJ_20660).
2) UDP <=> UTP. ATP + UDP <=> ADP + UTP (R00156, EC 2.7.4.6). Catalysed by nucleoside-diphosphate kinase: ndk.
3) UTP => CTP. Reaction R00571 or R00573.
4) CTP <=> CDP. ATP + CDP <=> ADP + CTP (R00570, EC 2.7.4.6). Catalysed by nucleoside-diphosphate kinase: ndk.

Further reactions
- dTMP => dTDP. ATP + dTMP <=> ADP + dTDP (R02094, EC 2.7.4.9). Catalysed by dTMP kinase: tmk (ACN5XJ_00245).
- dTDP <=> dTTP. ATP + dTDP <=> ADP + dTTP (R02093, EC 2.7.4.6). Catalysed by nucleoside-diphosphate kinase: ndk.
- Inosine <=> Hypoxanthine. Inosine + Orthophosphate <=> Hypoxanthine + alpha-D-Ribose 1-phosphate (R01863, EC 2.4.2.1). Catalysed by purine-nucleoside phosphorylase: deoD (ACN5XJ_19950).
- Guanosine <=> Guanine. Guanosine + Orthophosphate <=> Guanine + alpha-D-Ribose 1-phosphate (R02147, EC 2.4.2.1). Catalysed by purine-nucleoside phosphorylase: deoD.
- Hypoxanthine => IMP. IMP + Diphosphate <=> Hypoxanthine + 5-Phospho-alpha-D-ribose 1-diphosphate (R01132, EC 2.4.2.8). Catalysed by hypoxanthine phosphoribosyltransferase: hpt (ACN5XJ_00445).
- Deoxyguanosine <=> Guanine. Deoxyguanosine + Orthophosphate <=> Guanine + 2-Deoxy-D-ribose 1-phosphate (R01969, EC 2.4.2.1). Catalysed by purine-nucleoside phosphorylase: deoD.
- Guanine => GMP. GMP + Diphosphate <=> Guanine + 5-Phospho-alpha-D-ribose 1-diphosphate (R01229, EC 2.4.2.8). Catalysed by hypoxanthine phosphoribosyltransferase: hpt.
- Uracil => UMP. UMP + Diphosphate <=> Uracil + 5-Phospho-alpha-D-ribose 1-diphosphate (R00966, EC 2.4.2.9). Catalysed by uracil phosphoribosyltransferase: upp (ACN5XJ_25700); pyrimidine operon attenuation protein / uracil phosphoribosyltransferase: pyrR (ACN5XJ_21140).
- Uridine => UMP. ATP + Uridine <=> ADP + UMP (R00964, EC 2.7.1.48). Catalysed by uridine kinase: udk (ACN5XJ_22885).
- Uridine => UMP. GTP + Uridine <=> GDP + UMP (R00968, EC 2.7.1.48). Catalysed by uridine kinase: udk.
- Cytidine => CMP. ATP + Cytidine <=> ADP + CMP (R00513, EC 2.7.1.48). Catalysed by uridine kinase: udk.
- CMP <=> CDP. ATP + CMP <=> ADP + CDP (R00512, EC 2.7.4.25). Catalysed by CMP/dCMP kinase: cmk (ACN5XJ_21580).
- Cytidine => CMP. GTP + Cytidine <=> GDP + CMP (R00517, EC 2.7.1.48). Catalysed by uridine kinase: udk.
- dUMP => dUDP. ATP + dUMP <=> ADP + dUDP (R02098, EC 2.7.4.9). Catalysed by dTMP kinase: tmk.
- Deoxycytidine => dCMP. ATP + Deoxycytidine <=> ADP + dCMP (R01666, EC 2.7.1.74). Catalysed by deoxyadenosine/deoxycytidine kinase: ACN5XJ_00095.
- dCMP <=> dCDP. ATP + dCMP <=> ADP + dCDP (R01665, EC 2.7.4.25). Catalysed by CMP/dCMP kinase: cmk.
- Adenosine <=> Adenine. Adenosine + Orthophosphate <=> Adenine + alpha-D-Ribose 1-phosphate (R01561, EC 2.4.2.1). Catalysed by purine-nucleoside phosphorylase: deoD.
- Xanthine => Xanthosine 5'-phosphate. Xanthosine 5'-phosphate + Diphosphate <=> Xanthine + 5-Phospho-alpha-D-ribose 1-diphosphate (R02142, EC 2.4.2.8). Catalysed by hypoxanthine phosphoribosyltransferase: hpt.
- Xanthosine <=> Xanthine. Xanthosine + Orthophosphate <=> Xanthine + alpha-D-Ribose 1-phosphate (R02297, EC 2.4.2.1). Catalysed by purine-nucleoside phosphorylase: deoD.
- dIDP <=> dITP. ATP + dIDP <=> ADP + dITP (R03530, EC 2.7.4.6). Catalysed by nucleoside-diphosphate kinase: ndk.
- Deoxyinosine <=> Hypoxanthine. Deoxyinosine + Orthophosphate <=> Hypoxanthine + 2-Deoxy-D-ribose 1-phosphate (R02748, EC 2.4.2.1). Catalysed by purine-nucleoside phosphorylase: deoD.
- IDP <=> ITP. ATP + IDP <=> ADP + ITP (R00722, EC 2.7.4.6). Catalysed by nucleoside-diphosphate kinase: ndk.
- Deoxyadenosine => dAMP. ATP + Deoxyadenosine <=> ADP + dAMP (R02089, EC 2.7.1.76). Catalysed by deoxyadenosine/deoxycytidine kinase: ACN5XJ_00095.
- Deoxyadenosine <=> Adenine. Deoxyadenosine + Orthophosphate <=> Adenine + 2-Deoxy-D-ribose 1-phosphate (R02557, EC 2.4.2.1). Catalysed by purine-nucleoside phosphorylase: deoD.

Modules complete in this genome
- Adenine ribonucleotide biosynthesis, IMP => ADP,ATP (M00049)
